Extracellular exchange in an organism or community that the file does not name
Subsystem of (lab-llav2C)-(iNF517_v2_cobra).seqplus (SystemsBioinformatics/cbmpy-metadraft-templates), a genome-scale metabolic model of an organism or community that the file does not name. It holds 105 reactions.

Boundary reactions, extracellular, both ways: Ammonium; (R)-Pantothenate; Iron (Fe3+); Riboflavin; Inosine; Adenine; Zinc; H2O; Uracil; L-Phenylalanine; Fe2+; Xanthine; Nicotinate; Thiamin; Phosphate; CO2; Orotate; Manganese; Thymidine; 4-Aminobenzoate; L-Aspartate; H+; Guanine.
Boundary reactions, extracellular, leaves the system: Acetaldehyde; Phenylacetaldehyde; Methanethiol; 3 methylbutanal; D Gluconate; 2 methyl butanoic acid; L-Malate; Benzaldehyde; Sucrose; Sulfate; R R 2 3 Butanediol; L 2 hydroxyisocaproate; D-Serine; Cellobiose; Phenylethyl alcohol; L-Glutamine; Succinate; D-Ribose; 2 methylbutyraldehyde; NMN; Diacetyl; Choline; Glycerol; Diphosphate; L-Lactate; Pyruvate; Acetate; Citrate; Trehalose; L-Tyrosine; L-Asparagine; Lactose; 2 methylpropanoic acid; Glycine betaine; Glycerol 3-phosphate; Formate; 3 methylbutanoic acid; D-Mannitol; Spermidine; D-Mannose; N-Acetyl-D-glucosamine; Putrescine; Maltose; D-Alanine; N Acetyl D galactosamine; Dihydroxyacetone; Folate; Ethanol; Hypoxanthine; L-Proline; Glycolaldehyde; D-Sorbitol; 4-Aminobutanoate; D-Galactose; 2 hydroxy 3 methyl pentanoate; D-Fructose; N-Acetyl-D-mannosamine; O2; 2-Oxoglutarate; R Acetoin; 2 Aminoethyl phosphonate; Hydrogen sulfide; Deoxyribose; L Ornithine; 2 hydroxy 3 methyl butanoate; Galactitol; D-Methionine.
Boundary reactions, extracellular, enters the system: L-Histidine; Glycine; L-Lysine; D-Glucose; L-Serine; L-Isoleucine; L-Leucine; L-Arginine; L-Glutamate; L-Alanine; L-Threonine; L-Methionine; L-Valine; L-Cysteine.
Boundary reactions, extracellular, closed by default: L-Tryptophan.